bin53.mdl (vicru93/Community-scale-metabolic-modelling-in-AD): Ubiquinone and other terpenoid-quinone biosynthesis
Organism: an organism or community that the file does not name
11 reactions and 19 genes.
The model file names no subsystems; reactions are grouped by the subsystem or pathway that their identifiers have in BiGG, VMH, KEGG or MetaCyc, so a group may be only a fragment of its pathway.

reaction | equation | compartment | EC | gene rule | PMID
rxn03397_c0 | S-Adenosyl-L-methionine + 2-Octaprenyl-6-methoxy-1,4-benzoquinone → S-Adenosyl-homocysteine + H+ + 2-Octaprenyl-3-methyl-6-methoxy-1,4-benzoquinone | cytosol | 2.1.1.201 | bin53.fa_assembly.RAST.CDS.842_mRNA and bin53.fa_assembly.RAST.CDS.842 | -
L-Tyrosine:2-oxoglutarate aminotransferase | 2-Oxoglutarate + L-Tyrosine ⇌ L-Glutamate + p-hydroxyphenylpyruvate | cytosol | 2.6.1.9, 2.6.1.1, 2.6.1.5, 2.6.1.57 | (bin53.fa_assembly.RAST.CDS.172 and bin53.fa_assembly.RAST.CDS.976_mRNA and bin53.fa_assembly.RAST.CDS.806 and bin53.fa_assembly.RAST.CDS.172_mRNA and bin53.fa_assembly.RAST.CDS.976) or bin53.fa_assembly.RAST.CDS.806 or (bin53.fa_assembly.RAST.CDS.1602_mRNA and bin53.fa_assembly.RAST.CDS.1602) or (bin53.fa_assembly.RAST.CDS.1351 and bin53.fa_assembly.RAST.CDS.1351_mRNA) | -
all-trans-octaprenyl-diphosphate:4-hydroxybenzoate 3-octaprenyltransferase | 4-Hydroxybenzoate + Farnesylfarnesylgeraniol → 3-Octaprenyl-4-hydroxybenzoate + PPi + H+ | cytosol | 2.5.1.39, 2.5.1.- | - | -
3-octaprenyl-4-hydroxybenzoate carboxy-lyase | H+ + 3-Octaprenyl-4-hydroxybenzoate → CO2 + 2-Octaprenylphenol | cytosol | 4.1.1.- | - | -
Chorismate hydroxymutase | Chorismate → Isochorismate | cytosol | 5.4.99.6, 5.4.4.2 | - | -
2-succinyl-5-enolpyruvyl-6-hydroxy-3-cyclohexene-1-carboxylate synthase | 2-Oxoglutarate + H+ + Isochorismate → CO2 + 2-Succinyl-5-enolpyruvyl-6-hydroxy-3-cyclohexene-1-carboxylate | cytosol | 2.2.1.9 | bin53.fa_assembly.RAST.CDS.2130_mRNA and bin53.fa_assembly.RAST.CDS.2130 | -
2-succinyl-6-hydroxy-2,4-cyclohexadiene-1-carboxylate synthase | 2-Succinyl-5-enolpyruvyl-6-hydroxy-3-cyclohexene-1-carboxylate → Pyruvate + SHCHC | cytosol | 4.2.99.20 | - | -
(1R,6R)-6-hydroxy-2-succinylcyclohexa-2,4-diene-1-carboxylate hydrolyase (2-succinylbenzoate-forming) | SHCHC → H2O + Succinylbenzoate | cytosol | 4.2.1.113 | bin53.fa_assembly.RAST.CDS.2243_mRNA and bin53.fa_assembly.RAST.CDS.2243 | -
O-Succinylbenzoate:CoA ligase (AMP-forming) | ATP + CoA + Succinylbenzoate → PPi + AMP + H+ + Succinylbenzoyl-CoA | cytosol | 6.2.1.26 | bin53.fa_assembly.RAST.CDS.2242 and bin53.fa_assembly.RAST.CDS.2242_mRNA | -
4-(2-carboxyphenyl)-4-oxobutanoyl-CoA dehydratase (cyclizing) | H+ + Succinylbenzoyl-CoA → H2O + 1,4-Dihydroxy-2-naphthoyl-CoA | cytosol | 4.1.3.36 | bin53.fa_assembly.RAST.CDS.2129 and bin53.fa_assembly.RAST.CDS.2129_mRNA | -
S-adenosyl-L-methionine:3-(all-trans-octaprenyl)benzene-1,2-diol 2-O-methyltransferase | S-Adenosyl-L-methionine + 2-Octaprenyl-6-hydroxyphenol → S-Adenosyl-homocysteine + H+ + 2-Octaprenyl-6-methoxyphenol | cytosol | 2.1.1.222 | - | -